D-Glutamine and D-glutamate metabolism in Ralstonia pickettii (strain 12J)
Subsystem of Path2Models BMID000000141919, a genome-scale metabolic model of Ralstonia pickettii (strain 12J). It holds 6 reactions and 20 genes.
The model assigns no subsystems; reactions are grouped by the KEGG pathway of their KEGG reaction, so a group may be only a fragment of its pathway. Arrows are two-way because the pipeline did not curate directions.

- H(+) + ADP + phosphate + UDP-N-acetylmuramoyl-L-alanyl-D-glutamate(4-) <-> UDP-N-acetylmuramoyl-L-alaninate(3-) + ATP + D-glutamate in the intracellular. UDP-N-acetylmuramoyl-L-alanine:D-glutamate ligase(ADP-forming) (EC 6.3.2.9), encoded by Rpic_3091 or MetaCyc_GH94_3131_MONOMER.
- L-glutamate <-> D-glutamate in the intracellular. glutamate racemase (EC 5.1.1.3), encoded by Rpic_2103 or MetaCyc_GH94_2133_MONOMER.
- H(+) + UDP-N-acetylmuramoyl-L-alaninate(3-) + ADP + phosphate <-> ATP + L-alanine zwitterion + UDP-N-acetyl-alpha-D-muramate in the intracellular. UDP-N-acetylmuramate:L-alanine ligase (ADP-forming) (EC 6.3.2.8), encoded by Rpic_3088 or MetaCyc_GH94_3128_MONOMER.
- H2O + L-glutamine zwitterion <-> NH4(+) + L-glutamate in the intracellular. L-Glutamine amidohydrolase (EC 1.4.1.13, 1.4.7.1, 3.5.1.2, 3.5.1.38, 4.3.3.6, 6.3.5.4, 6.3.5.5), encoded by Rpic_1086 or MetaCyc_GH94_107_MONOMER or MetaCyc_GH94_115_MONOMER or MetaCyc_GH94_2062_MONOMER or MetaCyc_GH94_2064_MONOMER or MetaCyc_GH94_2449_MONOMER or MetaCyc_GH94_3005_MONOMER or MetaCyc_GH94_3288_MONOMER or MetaCyc_GH94_3289_MONOMER.
- H2O + NAD(+) + L-glutamate <-> H(+) + NADH(2-) + NH4(+) + 2-oxoglutarate in the intracellular. L-glutamate:NAD+ oxidoreductase (deaminating) (EC 1.4.1.2, 1.4.1.3, 1.4.1.4), encoded by Rpic_4838 or Rpic_0356 or Rpic_3242 or Rpic_3243 or MetaCyc_GH94_4901_MONOMER.
- H2O + NADP(+) + L-glutamate <-> H(+) + NH4(+) + 2-oxoglutarate + NADPH in the intracellular. L-Glutamate:NADP+ oxidoreductase (deaminating) (EC 1.4.1.13, 1.4.1.2, 1.4.1.3, 1.4.1.4), encoded by Rpic_0356 or Rpic_3242 or Rpic_3243 or Rpic_4838 or MetaCyc_GH94_3288_MONOMER.